One subsystem of blankName (saracardoso/Metabolic_Models), a genome-scale metabolic model of Homo sapiens: 4034 reactions and 586 genes (part 19 of 20).

reaction | equation | compartment | EC | gene rule | PMID
Transport of Palmitoleoyl-Carnitine | palmitoleoyl-carnitine [extracellular] => palmitoleoyl-carnitine [cytosol] | several | - | - | - Closed in the default model.
Transport of Elaidic Carnitine, Sodium Symport | (9E)-octadecenoylcarnitine [cytosol] + Na+ [cytosol] => Na+ [extracellular] + (9E)-octadecenoylcarnitine [extracellular] | several | 3.1.1.4 | - | - Closed in the default model.
Transport of Elaidic Carnitine | (9E)-octadecenoylcarnitine [extracellular] => (9E)-octadecenoylcarnitine [cytosol] | several | - | - | - Closed in the default model.
Transport of Elaidic Carnitine by Diffusion | (9E)-octadecenoylcarnitine [cytosol] => (9E)-octadecenoylcarnitine [extracellular] | several | - | - | - Closed in the default model.
Transport of Tetradecanoyl Carnitine, Sodium Symport | Na+ [cytosol] + tetradecenoylcarnitine(5) [cytosol] => Na+ [extracellular] + tetradecenoylcarnitine(5) [extracellular] | several | 3.1.1.4 | - | - Closed in the default model.
Transport of Tetradecanoyl Carnitine | tetradecenoylcarnitine(5) [extracellular] <=> tetradecenoylcarnitine(5) [cytosol] | several | - | - | -
Transport of 12-Hydroperoxyeicosa-5, 8, 10, 14-Tetraenoate, by FATP | 12(S)-HPETE [cytosol] + ATP [cytosol] + H2O [cytosol] => 12(S)-HPETE [extracellular] + ADP [cytosol] + H+ [cytosol] + Pi [cytosol] | several | 3.1.1.4 | - | 9831619, 5555776, 23104810 Closed in the default model.
Transport of 12-Hydroperoxyeicosa-5, 8, 10, 14-Tetraenoate, by Diffusion | 12(S)-HPETE [extracellular] => 12(S)-HPETE [cytosol] | several | - | - | 17494091, 17164132, 8593700
Transport of 15(S)-HPETE, Active Transport | 15(S)-HPETE [cytosol] + ATP [cytosol] + H2O [cytosol] => ADP [cytosol] + H+ [cytosol] + Pi [cytosol] + 15(S)-HPETE [extracellular] | several | 3.1.1.4 | - | 23104810 Closed in the default model.
Transport of 15(S)-HPETE, Diffusion | 15(S)-HPETE [extracellular] => 15(S)-HPETE [cytosol] | several | - | - | 17494091, 17164132, 8593700
Transport of 5-Amino-4-Oxopentanoate, Proton Symport | 5-aminolevulinate [cytosol] + 2 H+ [cytosol] <=> 2 H+ [extracellular] + 5-aminolevulinate [extracellular] | several | 3.1.1.4 | - | 11752223
5-Aminolevulinate Transport in via Proton Symport | H+ [extracellular] + 5-aminolevulinate [extracellular] => 5-aminolevulinate [cytosol] + H+ [cytosol] | several | - | - | 21749716 Closed in the default model.
Transport of 11, 12-EET, FATP | 11,12-EET [cytosol] + ATP [cytosol] + H2O [cytosol] => ADP [cytosol] + H+ [cytosol] + Pi [cytosol] + 11,12-EET [extracellular] | several | - | - | 23104810 Closed in the default model.
Transport of 11, 12-EET, Diffusion | 11,12-EET [extracellular] => 11,12-EET [cytosol] | several | - | - | 17494091, 17164132, 8593700
Transport of 14, 15-EET, Active Transport | 14,15-EET [cytosol] + ATP [cytosol] + H2O [cytosol] => ADP [cytosol] + H+ [cytosol] + Pi [cytosol] + 14,15-EET [extracellular] | several | - | - | 9831619, 5555776, 23104810 Closed in the default model.
Transport of 14, 15-EET, Diffusion | 14,15-EET [extracellular] => 14,15-EET [cytosol] | several | - | - | 17494091, 17164132, 8593700
Transport of 12S-HHT, FATP | 12(S)-HHT [cytosol] + ATP [cytosol] + H2O [cytosol] => ADP [cytosol] + H+ [cytosol] + Pi [cytosol] + 12(S)-HHT [extracellular] | several | - | - | 24653705, 9831619, 5555776, 23104810
Transport of 12S-HHT by Diffusion | 12(S)-HHT [extracellular] => 12(S)-HHT [cytosol] | several | - | - | 17494091, 17164132, 8593700 Closed in the default model.
Transport of 15-Hydroxy- (8Z, 11Z, 13E)-Eicosatrienoate, Active Transport | 15(S)-HETrE [cytosol] + ATP [cytosol] + H2O [cytosol] => ADP [cytosol] + H+ [cytosol] + Pi [cytosol] + 15(S)-HETrE [extracellular] | several | - | - | 24653705, 9831619, 5555776, 23104810 Closed in the default model.
Transport of 15-Hydroxy- (8Z, 11Z, 13E)-Eicosatrienoate, Active | ATP [cytosol] + H2O [cytosol] + 15(S)-HETrE [extracellular] => 15(S)-HETrE [cytosol] + ADP [cytosol] + H+ [cytosol] + Pi [cytosol] | several | - | SLC27A5 or SLC27A6 or SLC27A1 or SLC27A2 or SLC27A3 or SLC27A4 | 16868315, 17901542, 16357361, 17495600
Transport of 15(S)-HEPE, Active Transport | 15(S)-HEPE [cytosol] + ATP [cytosol] + H2O [cytosol] => ADP [cytosol] + H+ [cytosol] + Pi [cytosol] + 15(S)-HEPE [extracellular] | several | - | - | 24653705, 9831619, 5555776, 23104810 Closed in the default model.
Transport of 15(S)-HEPE, Diffusion | 15(S)-HEPE [extracellular] => 15(S)-HEPE [cytosol] | several | - | - | 17494091, 17164132, 8593700
Transport of 14, 15-DIHETE, Active Transport | 14,15-DiHETE [cytosol] + ATP [cytosol] + H2O [cytosol] => ADP [cytosol] + H+ [cytosol] + Pi [cytosol] + 14,15-DiHETE [extracellular] | several | - | - | 24653705, 9831619, 5555776, 23104810 Closed in the default model.
Transport of 14, 15-DIHETE, Diffusion | 14,15-DiHETE [extracellular] => 14,15-DiHETE [cytosol] | several | - | - | 17494091, 17164132, 8593700
Malonate Transport, Antiport with Chloride | chloride [extracellular] + malonate [cytosol] => chloride [cytosol] + malonate [extracellular] | several | - | - | 3627105 Closed in the default model.
Secretion of P-Cresol Sulfate | P-Cresol Sulfate [cytosol] => P-Cresol Sulfate [extracellular] | several | - | - | 21343587 Closed in the default model.
Uptake of P-Cresol Sulfate | P-Cresol Sulfate [extracellular] => P-Cresol Sulfate [cytosol] | several | - | - | 21343587 Closed in the default model.
3-Hydroxycinnamic Acid Uptake | 3-Hydroxycinnamic Acid [extracellular] => 3-Hydroxycinnamic Acid [cytosol] | several | - | - | 12904817 Closed in the default model.
3-Hydroxycinanmic Acid Secretion | 3-Hydroxycinnamic Acid [cytosol] => 3-Hydroxycinnamic Acid [extracellular] | several | - | - | 12904817 Closed in the default model.
3-Hydroxyphenylpropionic Acid Uptake | 3-Hydroxyphenylpropionic Acid (3-Hppa) [extracellular] => 3-Hydroxyphenylpropionic Acid (3-Hppa) [cytosol] | several | - | - | 12904817, 12663291 Closed in the default model.
3-Hydroxyphenylpropionic Acid Secretion | 3-Hydroxyphenylpropionic Acid (3-Hppa) [cytosol] => 3-Hydroxyphenylpropionic Acid (3-Hppa) [extracellular] | several | - | - | 12904817, 12663291 Closed in the default model.
Transport of L-Normetanephrine | normetanephrine [extracellular] => normetanephrine [cytosol] | several | - | - | 24870542 Closed in the default model.
L-Normetanephrine Seceretion via Secretory Vesicle (ATP Driven) | 2 ATP [cytosol] + 2 H2O [cytosol] + 3 normetanephrine [cytosol] => 2 ADP [cytosol] + 2 H+ [cytosol] + 2 Pi [cytosol] + 3 normetanephrine [extracellular] | several | - | - | 21749716
N-Acetylneuraminate Proton Symport | H+ [extracellular] + N-acetylneuraminate [extracellular] => H+ [cytosol] + N-acetylneuraminate [cytosol] | several | 3.1.4.12 | - | 21749716 Closed in the default model.
N-Acetylneuraminate Export | N-acetylneuraminate [cytosol] => N-acetylneuraminate [extracellular] | several | - | - | 25901891
Transport of 1-Phosphatidyl-1D-Myo-Inositol | PI pool [cytosol] => PI pool [extracellular] | several | - | - | 8145081 Closed in the default model.
Transport of 1-Phosphatidyl-1D-Myo-Inositol, Vescicular | PI pool [extracellular] => PI pool [cytosol] | several | 3.6.3.44, 3.6.3.1 | - | 10856719
Transport of 1-Palmitoylglycerophosphoinositol | 1-Palmitoylglycerophosphoinositol [cytosol] => 1-Palmitoylglycerophosphoinositol [extracellular] | several | - | - | 8145081 Closed in the default model.
Transport of 1-Palmitoylglycerophosphoinositol, Vescicular | 1-Palmitoylglycerophosphoinositol [extracellular] => 1-Palmitoylglycerophosphoinositol [cytosol] | several | - | - | 10856719 Closed in the default model.
Transport of 1-Arachidonoylglycerophosphoinositol | 1-Arachidonoylglycerophosphoinositol [cytosol] => 1-Arachidonoylglycerophosphoinositol [extracellular] | several | - | - | 8145081 Closed in the default model.
Transport of 1-Arachidonoylglycerophosphoinositol, Vescicular | 1-Arachidonoylglycerophosphoinositol [extracellular] => 1-Arachidonoylglycerophosphoinositol [cytosol] | several | - | - | 10856719 Closed in the default model.
Transport of 1-Stearoylglycerophosphoinositol | 1-Stearoylglycerophosphoinositol [cytosol] => 1-Stearoylglycerophosphoinositol [extracellular] | several | - | - | 8145081 Closed in the default model.
Transport of 1-Stearoylglycerophosphoinositol, Vescicular | 1-Stearoylglycerophosphoinositol [extracellular] => 1-Stearoylglycerophosphoinositol [cytosol] | several | - | - | 10856719 Closed in the default model.
Transport of 1-Docosahexenoylglycerophosphocholine (Delta 4, 7, 10, 13, 16, 19), Sn1-Lpc (22:6) | ATP [cytosol] + H2O [cytosol] + 1-Docosahexenoylglycerophosphocholine (Delta 4, 7, 10, 13, 16, 19), Sn1-Lpc (22:6) [cytosol] => ADP [cytosol] + H+ [cytosol] + Pi [cytosol] + 1-Docosahexenoylglycerophosphocholine (Delta 4, 7, 10, 13, 16, 19), Sn1-Lpc (22:6) [extracellular] | several | 3.6.3.44, 3.6.3.1 | ABCB4 or ATP8B1 or ATP8B2 or ABCA1 or ATP10A | 9070263, 11355874, 25947375 Closed in the default model.
Transport of 1-Docosahexenoylglycerophosphocholine (Delta 4, 7, 10, 13, 16, 19), Sn1-Lpc (22:6), Vescicular | 1-Docosahexenoylglycerophosphocholine (Delta 4, 7, 10, 13, 16, 19), Sn1-Lpc (22:6) [extracellular] => 1-Docosahexenoylglycerophosphocholine (Delta 4, 7, 10, 13, 16, 19), Sn1-Lpc (22:6) [cytosol] | several | 3.6.3.44, 3.6.3.1 | - | 10856719 Closed in the default model.
Transport of 2-Linoleoylglycerophosphocholine | ATP [cytosol] + H2O [cytosol] + 2-Linoleoylglycerophosphocholine [cytosol] => ADP [cytosol] + H+ [cytosol] + Pi [cytosol] + 2-Linoleoylglycerophosphocholine [extracellular] | several | 3.6.3.44, 3.6.3.1 | ABCB4 or ATP8B1 or ATP8B2 or ABCA1 or ATP10A | 9070263, 11355874, 25947375 Closed in the default model.
Transport of 2-Linoleoylglycerophosphocholine, Vescicular | 2-Linoleoylglycerophosphocholine [extracellular] => 2-Linoleoylglycerophosphocholine [cytosol] | several | - | - | 10856719 Closed in the default model.
Transport of 2-Oleoylglycerophosphocholine | ATP [cytosol] + H2O [cytosol] + 2-Oleoylglycerophosphocholine [cytosol] => ADP [cytosol] + H+ [cytosol] + Pi [cytosol] + 2-Oleoylglycerophosphocholine [extracellular] | several | 3.6.3.44, 3.6.3.1 | ABCB4 or ATP8B1 or ATP8B2 or ABCA1 or ATP10A | 9070263, 11355874, 25947375 Closed in the default model.
Transport of 2-Oleoylglycerophosphocholine, Vescicular | 2-Oleoylglycerophosphocholine [extracellular] => 2-Oleoylglycerophosphocholine [cytosol] | several | - | - | 10856719 Closed in the default model.
Transport of 2-Stearoylglycerophosphocholine | ATP [cytosol] + H2O [cytosol] + 2-Stearoylglycerophosphocholine [cytosol] => ADP [cytosol] + H+ [cytosol] + Pi [cytosol] + 2-Stearoylglycerophosphocholine [extracellular] | several | 3.6.3.44, 3.6.3.1 | ABCB4 or ATP8B1 or ATP8B2 or ABCA1 or ATP10A | 9070263, 11355874, 25947375 Closed in the default model.
Transport of 2-Stearoylglycerophosphocholine, Vescicular | 2-Stearoylglycerophosphocholine [extracellular] => 2-Stearoylglycerophosphocholine [cytosol] | several | - | - | 10856719 Closed in the default model.
Transport of 1-Arachidonoyl-Glycero-3-Phosphocholine | ATP [cytosol] + H2O [cytosol] + 1-Arachidonoyl-Glycero-3-Phosphocholine [cytosol] => ADP [cytosol] + H+ [cytosol] + Pi [cytosol] + 1-Arachidonoyl-Glycero-3-Phosphocholine [extracellular] | several | 3.6.3.44, 3.6.3.1 | ABCB4 or ATP8B1 or ATP8B2 or ABCA1 or ATP10A | 9070263, 11355874, 25947375 Closed in the default model.
Transport of 1-Arachidonoyl-Glycero-3-Phosphocholine, Vescicular | 1-Arachidonoyl-Glycero-3-Phosphocholine [extracellular] => 1-Arachidonoyl-Glycero-3-Phosphocholine [cytosol] | several | - | - | 10856719 Closed in the default model.
Transport of 1-Docosahexaenoylglycerophosphocholine | ATP [cytosol] + H2O [cytosol] + 1-Docosahexaenoylglycerophosphocholine [cytosol] => ADP [cytosol] + H+ [cytosol] + Pi [cytosol] + 1-Docosahexaenoylglycerophosphocholine [extracellular] | several | 3.6.3.44, 3.6.3.1 | ABCB4 or ATP8B1 or ATP8B2 or ABCA1 or ATP10A | 9070263, 11355874, 25947375 Closed in the default model.
Transport of 1-Docosahexaenoylglycerophosphocholine, Vescicular | 1-Docosahexaenoylglycerophosphocholine [extracellular] => 1-Docosahexaenoylglycerophosphocholine [cytosol] | several | - | - | 10856719 Closed in the default model.
Transport of 1-Eicosadienoylglycerophosphocholine (Delta 11, 14) | ATP [cytosol] + H2O [cytosol] + 1-Eicosadienoylglycerophosphocholine (Delta 11,14) [cytosol] => ADP [cytosol] + H+ [cytosol] + Pi [cytosol] + 1-Eicosadienoylglycerophosphocholine (Delta 11,14) [extracellular] | several | 3.6.3.44, 3.6.3.1 | ABCB4 or ATP8B1 or ATP8B2 or ABCA1 or ATP10A | 9070263, 11355874, 25947375 Closed in the default model.
Transport of 1-Eicosadienoylglycerophosphocholine (Delta 11, 14), Vescicular | 1-Eicosadienoylglycerophosphocholine (Delta 11,14) [extracellular] => 1-Eicosadienoylglycerophosphocholine (Delta 11,14) [cytosol] | several | - | - | 10856719 Closed in the default model.
Transport of 1-Eicosatrienoylglycerophosphocholine (Delta 11, 14, 17) | ATP [cytosol] + H2O [cytosol] + 1-Eicosatrienoylglycerophosphocholine (Delta 11, 14, 17) [cytosol] => ADP [cytosol] + H+ [cytosol] + Pi [cytosol] + 1-Eicosatrienoylglycerophosphocholine (Delta 11, 14, 17) [extracellular] | several | 3.6.3.44, 3.6.3.1 | ABCB4 or ATP8B1 or ATP8B2 or ABCA1 or ATP10A | 9070263, 11355874, 25947375 Closed in the default model.
Transport of 1-Eicosatrienoylglycerophosphocholine (Delta 11, 14, 17), Vescicular | 1-Eicosatrienoylglycerophosphocholine (Delta 11, 14, 17) [extracellular] => 1-Eicosatrienoylglycerophosphocholine (Delta 11, 14, 17) [cytosol] | several | - | - | 10856719 Closed in the default model.
Transport of 1-Heptadecanoylglycerophosphocholine | ATP [cytosol] + H2O [cytosol] + 1-Heptadecanoylglycerophosphocholine [cytosol] => ADP [cytosol] + H+ [cytosol] + Pi [cytosol] + 1-Heptadecanoylglycerophosphocholine [extracellular] | several | 3.6.3.44, 3.6.3.1 | ABCB4 or ATP8B1 or ATP8B2 or ABCA1 or ATP10A | 9070263, 11355874, 25947375 Closed in the default model.
Transport of 1-Heptadecanoylglycerophosphocholine, Vescicular | 1-Heptadecanoylglycerophosphocholine [extracellular] => 1-Heptadecanoylglycerophosphocholine [cytosol] | several | - | - | 10856719 Closed in the default model.
Transport of 1-Linoleoylglycerophosphocholine (Delta 9, 12) | ATP [cytosol] + H2O [cytosol] + 1-Linoleoylglycerophosphocholine (Delta 9,12) [cytosol] => ADP [cytosol] + H+ [cytosol] + Pi [cytosol] + 1-Linoleoylglycerophosphocholine (Delta 9,12) [extracellular] | several | 3.6.3.44, 3.6.3.1 | ABCB4 or ATP8B1 or ATP8B2 or ABCA1 or ATP10A | 9070263, 11355874, 25947375 Closed in the default model.
Transport of 1-Linoleoylglycerophosphocholine (Delta 9, 12), Vescicular | 1-Linoleoylglycerophosphocholine (Delta 9,12) [extracellular] => 1-Linoleoylglycerophosphocholine (Delta 9,12) [cytosol] | several | 3.6.3.44, 3.6.3.1 | - | 10856719 Closed in the default model.
Transport of 1-Myristoylglycerophosphocholine | ATP [cytosol] + H2O [cytosol] + 1-Myristoylglycerophosphocholine [cytosol] => ADP [cytosol] + H+ [cytosol] + Pi [cytosol] + 1-Myristoylglycerophosphocholine [extracellular] | several | 3.6.3.44, 3.6.3.1 | ABCB4 or ATP8B1 or ATP8B2 or ABCA1 or ATP10A | 9070263, 11355874, 25947375 Closed in the default model.
Transport of 1-Myristoylglycerophosphocholine, Vescicular | 1-Myristoylglycerophosphocholine [extracellular] => 1-Myristoylglycerophosphocholine [cytosol] | several | - | - | 10856719 Closed in the default model.
Transport of 1-Pentadecanoylglycerophosphocholine, Sn1-Lpc (15:0) | ATP [cytosol] + H2O [cytosol] + 1-Pentadecanoylglycerophosphocholine, Sn1-Lpc (15:0) [cytosol] => ADP [cytosol] + H+ [cytosol] + Pi [cytosol] + 1-Pentadecanoylglycerophosphocholine, Sn1-Lpc (15:0) [extracellular] | several | 3.6.3.44, 3.6.3.1 | ABCB4 or ATP8B1 or ATP8B2 or ABCA1 or ATP10A | 9070263, 11355874, 25947375 Closed in the default model.
Transport of 1-Pentadecanoylglycerophosphocholine, Sn1-Lpc (15:0), Vescicular | 1-Pentadecanoylglycerophosphocholine, Sn1-Lpc (15:0) [extracellular] => 1-Pentadecanoylglycerophosphocholine, Sn1-Lpc (15:0) [cytosol] | several | - | - | 10856719 Closed in the default model.
Transport of 1-Octadeca-Trienoylglycerophosphocholine, Sn1-Lpc (18:3, Delta 9, 12, 15) | ATP [cytosol] + H2O [cytosol] + 1-Octadeca-Trienoylglycerophosphocholine, Sn1-Lpc (18:3, Delta 9, 12, 15) [cytosol] => ADP [cytosol] + H+ [cytosol] + Pi [cytosol] + 1-Octadeca-Trienoylglycerophosphocholine, Sn1-Lpc (18:3, Delta 9, 12, 15) [extracellular] | several | 3.6.3.44, 3.6.3.1 | ABCB4 or ATP8B1 or ATP8B2 or ABCA1 or ATP10A | 9070263, 11355874, 25947375 Closed in the default model.
Transport of 1-Octadeca-Trienoylglycerophosphocholine, Sn1-Lpc (18:3, Delta 9, 12, 15), Vescicular | 1-Octadeca-Trienoylglycerophosphocholine, Sn1-Lpc (18:3, Delta 9, 12, 15) [extracellular] => 1-Octadeca-Trienoylglycerophosphocholine, Sn1-Lpc (18:3, Delta 9, 12, 15) [cytosol] | several | - | - | 10856719 Closed in the default model.
Transport of 1-Octadeca-Trienoylglycerophosphocholine, Sn1-Lpc (18:3, Delta 6, 9, 12) | ATP [cytosol] + H2O [cytosol] + 1-Octadeca-Trienoylglycerophosphocholine, Sn1-Lpc (18:3, Delta 6, 9, 12) [cytosol] => ADP [cytosol] + H+ [cytosol] + Pi [cytosol] + 1-Octadeca-Trienoylglycerophosphocholine, Sn1-Lpc (18:3, Delta 6, 9, 12) [extracellular] | several | 3.6.3.44, 3.6.3.1 | ABCB4 or ATP8B1 or ATP8B2 or ABCA1 or ATP10A | 9070263, 11355874, 25947375 Closed in the default model.
Transport of 1-Octadeca-Trienoylglycerophosphocholine, Sn1-Lpc (18:3, Delta 6, 9, 12), Vescicular | 1-Octadeca-Trienoylglycerophosphocholine, Sn1-Lpc (18:3, Delta 6, 9, 12) [extracellular] => 1-Octadeca-Trienoylglycerophosphocholine, Sn1-Lpc (18:3, Delta 6, 9, 12) [cytosol] | several | - | - | 10856719 Closed in the default model.
Transport of 1-NoNADecanoylglycerophosphocholine, Sn1-Lpc (19:0) | ATP [cytosol] + H2O [cytosol] + 1-Nonadecanoylglycerophosphocholine, Sn1-Lpc (19:0) [cytosol] => ADP [cytosol] + H+ [cytosol] + Pi [cytosol] + 1-Nonadecanoylglycerophosphocholine, Sn1-Lpc (19:0) [extracellular] | several | 3.6.3.44, 3.6.3.1 | ABCB4 or ATP8B1 or ATP8B2 or ABCA1 or ATP10A | 9070263, 11355874, 25947375 Closed in the default model.
Transport of 1-NoNADecanoylglycerophosphocholine, Sn1-Lpc (19:0), Vescicular | 1-Nonadecanoylglycerophosphocholine, Sn1-Lpc (19:0) [extracellular] => 1-Nonadecanoylglycerophosphocholine, Sn1-Lpc (19:0) [cytosol] | several | 3.6.3.44, 3.6.3.1 | - | 10856719 Closed in the default model.
Transport of 1-Eicosenoylglycerophosphocholine (Delta 11) , Sn1-Lpc (20:1) | ATP [cytosol] + H2O [cytosol] + 1-Eicosenoylglycerophosphocholine (Delta 11) ,Sn1-Lpc (20:1) [cytosol] => ADP [cytosol] + H+ [cytosol] + Pi [cytosol] + 1-Eicosenoylglycerophosphocholine (Delta 11) ,Sn1-Lpc (20:1) [extracellular] | several | 3.6.3.44, 3.6.3.1 | ABCB4 or ATP8B1 or ATP8B2 or ABCA1 or ATP10A | 9070263, 11355874, 25947375 Closed in the default model.
Transport of 1-Eicosenoylglycerophosphocholine (Delta 11) , Sn1-Lpc (20:1), Vescicular | 1-Eicosenoylglycerophosphocholine (Delta 11) ,Sn1-Lpc (20:1) [extracellular] => 1-Eicosenoylglycerophosphocholine (Delta 11) ,Sn1-Lpc (20:1) [cytosol] | several | 3.6.3.44, 3.6.3.1 | - | 10856719 Closed in the default model.
Transport of 1-Dihomo-Linolenoylglycerophosphocholine (20:3, Delta 8, 11, 14), Lysopc A C20:3 | ATP [cytosol] + H2O [cytosol] + 1-Dihomo-Linolenoylglycerophosphocholine (20:3, Delta 8, 11, 14), Lysopc A C20:3 [cytosol] => ADP [cytosol] + H+ [cytosol] + Pi [cytosol] + 1-Dihomo-Linolenoylglycerophosphocholine (20:3, Delta 8, 11, 14), Lysopc A C20:3 [extracellular] | several | 3.6.3.44, 3.6.3.1 | ABCB4 or ATP8B1 or ATP8B2 or ABCA1 or ATP10A | 9070263, 11355874, 25947375 Closed in the default model.
Transport of 1-Dihomo-Linolenoylglycerophosphocholine (20:3, Delta 8, 11, 14), Lysopc A C20:3, Vescicular | 1-Dihomo-Linolenoylglycerophosphocholine (20:3, Delta 8, 11, 14), Lysopc A C20:3 [extracellular] => 1-Dihomo-Linolenoylglycerophosphocholine (20:3, Delta 8, 11, 14), Lysopc A C20:3 [cytosol] | several | 3.6.3.44, 3.6.3.1 | - | 10856719 Closed in the default model.
Transport of 1-Eicosatetraenoylglycerophosphocholine (Delta 8, 11, 14, 17), Sn1-Lpc (20:4) | ATP [cytosol] + H2O [cytosol] + 1-Eicosatetraenoylglycerophosphocholine (Delta 8, 11, 14, 17), Sn1-Lpc (20:4) [cytosol] => ADP [cytosol] + H+ [cytosol] + Pi [cytosol] + 1-Eicosatetraenoylglycerophosphocholine (Delta 8, 11, 14, 17), Sn1-Lpc (20:4) [extracellular] | several | 3.6.3.44, 3.6.3.1 | ABCB4 or ATP8B1 or ATP8B2 or ABCA1 or ATP10A | 9070263, 11355874, 25947375 Closed in the default model.
Transport of 1-Eicosatetraenoylglycerophosphocholine (Delta 8, 11, 14, 17), Sn1-Lpc (20:4), Vescicular | 1-Eicosatetraenoylglycerophosphocholine (Delta 8, 11, 14, 17), Sn1-Lpc (20:4) [extracellular] => 1-Eicosatetraenoylglycerophosphocholine (Delta 8, 11, 14, 17), Sn1-Lpc (20:4) [cytosol] | several | 3.6.3.44, 3.6.3.1 | - | 10856719 Closed in the default model.
Transport of 1-Eicosapentenoylglycerophosphocholine (Delta 5, 8, 11, 14, 17), Sn1-Lpc (20:5) | ATP [cytosol] + H2O [cytosol] + 1-Eicosapentenoylglycerophosphocholine (Delta 5, 8, 11, 14, 17), Sn1-Lpc (20:5) [cytosol] => ADP [cytosol] + H+ [cytosol] + Pi [cytosol] + 1-Eicosapentenoylglycerophosphocholine (Delta 5, 8, 11, 14, 17), Sn1-Lpc (20:5) [extracellular] | several | 3.6.3.44, 3.6.3.1 | ABCB4 or ATP8B1 or ATP8B2 or ABCA1 or ATP10A | 9070263, 11355874, 25947375 Closed in the default model.
Transport of 1-Eicosapentenoylglycerophosphocholine (Delta 5, 8, 11, 14, 17), Sn1-Lpc (20:5), Vescicular | 1-Eicosapentenoylglycerophosphocholine (Delta 5, 8, 11, 14, 17), Sn1-Lpc (20:5) [extracellular] => 1-Eicosapentenoylglycerophosphocholine (Delta 5, 8, 11, 14, 17), Sn1-Lpc (20:5) [cytosol] | several | 3.6.3.44, 3.6.3.1 | - | 10856719 Closed in the default model.
Transport of 1-Docosatetraenoylglycerophosphocholine (Delta 7, 10, 13, 16), Sn1-Lpc (22:4) | ATP [cytosol] + H2O [cytosol] + 1-Docosatetraenoylglycerophosphocholine (Delta 7, 10, 13, 16), Sn1-Lpc (22:4) [cytosol] => ADP [cytosol] + H+ [cytosol] + Pi [cytosol] + 1-Docosatetraenoylglycerophosphocholine (Delta 7, 10, 13, 16), Sn1-Lpc (22:4) [extracellular] | several | 3.6.3.44, 3.6.3.1 | ABCB4 or ATP8B1 or ATP8B2 or ABCA1 or ATP10A | 9070263, 11355874, 25947375 Closed in the default model.
Transport of 1-Docosatetraenoylglycerophosphocholine (Delta 7, 10, 13, 16), Sn1-Lpc (22:4), Vescicular | 1-Docosatetraenoylglycerophosphocholine (Delta 7, 10, 13, 16), Sn1-Lpc (22:4) [extracellular] => 1-Docosatetraenoylglycerophosphocholine (Delta 7, 10, 13, 16), Sn1-Lpc (22:4) [cytosol] | several | 3.6.3.44, 3.6.3.1 | - | 10856719 Closed in the default model.
Transport of 1-Docosapentenoylglycerophosphocholine (Delta 7, 10, 13, 16, 19), Sn1-Lpc (22:5)-W3 | ATP [cytosol] + H2O [cytosol] + 1-Docosapentenoylglycerophosphocholine (Delta 7, 10, 13, 16, 19), Sn1-Lpc (22:5)-W3 [cytosol] => ADP [cytosol] + H+ [cytosol] + Pi [cytosol] + 1-Docosapentenoylglycerophosphocholine (Delta 7, 10, 13, 16, 19), Sn1-Lpc (22:5)-W3 [extracellular] | several | 3.6.3.44, 3.6.3.1 | ABCB4 or ATP8B1 or ATP8B2 or ABCA1 or ATP10A | 9070263, 11355874, 25947375 Closed in the default model.
Transport of 1-Docosapentenoylglycerophosphocholine (Delta 7, 10, 13, 16, 19), Sn1-Lpc (22:5)-W3, Vescicular | 1-Docosapentenoylglycerophosphocholine (Delta 7, 10, 13, 16, 19), Sn1-Lpc (22:5)-W3 [extracellular] => 1-Docosapentenoylglycerophosphocholine (Delta 7, 10, 13, 16, 19), Sn1-Lpc (22:5)-W3 [cytosol] | several | 3.6.3.44, 3.6.3.1 | - | 10856719 Closed in the default model.
Transport of 1-Docosapentenoylglycerophosphocholine (Delta 4, 7, 10, 13, 16), Sn1-Lpc (22:5)-W6 | ATP [cytosol] + H2O [cytosol] + 1-Docosapentenoylglycerophosphocholine (Delta 4, 7, 10, 13, 16), Sn1-Lpc (22:5)-W6 [cytosol] => ADP [cytosol] + H+ [cytosol] + Pi [cytosol] + 1-Docosapentenoylglycerophosphocholine (Delta 4, 7, 10, 13, 16), Sn1-Lpc (22:5)-W6 [extracellular] | several | 3.6.3.44, 3.6.3.1 | ABCB4 or ATP8B1 or ATP8B2 or ABCA1 or ATP10A | 9070263, 11355874, 25947375 Closed in the default model.
Transport of 1-Docosapentenoylglycerophosphocholine (Delta 4, 7, 10, 13, 16), Sn1-Lpc (22:5)-W6, Vescicular | 1-Docosapentenoylglycerophosphocholine (Delta 4, 7, 10, 13, 16), Sn1-Lpc (22:5)-W6 [extracellular] => 1-Docosapentenoylglycerophosphocholine (Delta 4, 7, 10, 13, 16), Sn1-Lpc (22:5)-W6 [cytosol] | several | 3.6.3.44, 3.6.3.1 | - | 10856719 Closed in the default model.
Transport of 1-Lignocericylglycerophosphocholine (24:0), Lysopc A C24 | ATP [cytosol] + H2O [cytosol] + 1-Lignocericylglycerophosphocholine (24:0), Lysopc A C24 [cytosol] => ADP [cytosol] + H+ [cytosol] + Pi [cytosol] + 1-Lignocericylglycerophosphocholine (24:0), Lysopc A C24 [extracellular] | several | 3.6.3.44, 3.6.3.1 | ABCB4 or ATP8B1 or ATP8B2 or ABCA1 or ATP10A | 9070263, 11355874, 25947375 Closed in the default model.
Transport of 1-Lignocericylglycerophosphocholine (24:0), Lysopc A C24, Vescicular | 1-Lignocericylglycerophosphocholine (24:0), Lysopc A C24 [extracellular] => 1-Lignocericylglycerophosphocholine (24:0), Lysopc A C24 [cytosol] | several | 3.6.3.44, 3.6.3.1 | - | 10856719 Closed in the default model.
Transport of 1-Oleoylglycerophosphocholine (Delta 9) | ATP [cytosol] + H2O [cytosol] + 1-Oleoylglycerophosphocholine (Delta 9) [cytosol] => ADP [cytosol] + H+ [cytosol] + Pi [cytosol] + 1-Oleoylglycerophosphocholine (Delta 9) [extracellular] | several | 3.6.3.44, 3.6.3.1 | ABCB4 or ATP8B1 or ATP8B2 or ABCA1 or ATP10A | 9070263, 11355874, 25947375 Closed in the default model.
Transport of 1-Oleoylglycerophosphocholine (Delta 9), Vescicular | 1-Oleoylglycerophosphocholine (Delta 9) [extracellular] => 1-Oleoylglycerophosphocholine (Delta 9) [cytosol] | several | 3.6.3.44, 3.6.3.1 | - | 10856719 Closed in the default model.
Transport of 1-Palmitoleoylglycerophosphocholine (Delta 9) | ATP [cytosol] + H2O [cytosol] + 1-Palmitoleoylglycerophosphocholine (Delta 9) [cytosol] => ADP [cytosol] + H+ [cytosol] + Pi [cytosol] + 1-Palmitoleoylglycerophosphocholine (Delta 9) [extracellular] | several | 3.6.3.44, 3.6.3.1 | ABCB4 or ATP8B1 or ATP8B2 or ABCA1 or ATP10A | 9070263, 11355874, 25947375 Closed in the default model.
Transport of 1-Palmitoleoylglycerophosphocholine (Delta 9), Vescicular | 1-Palmitoleoylglycerophosphocholine (Delta 9) [extracellular] => 1-Palmitoleoylglycerophosphocholine (Delta 9) [cytosol] | several | 3.6.3.44, 3.6.3.1 | - | 10856719 Closed in the default model.
Transport of 1-Stearoylglycerophosphocholine | ATP [cytosol] + H2O [cytosol] + 1-Stearoylglycerophosphocholine [cytosol] => ADP [cytosol] + H+ [cytosol] + Pi [cytosol] + 1-Stearoylglycerophosphocholine [extracellular] | several | 3.6.3.44, 3.6.3.1 | ABCB4 or ATP8B1 or ATP8B2 or ABCA1 or ATP10A | 9070263, 11355874, 25947375 Closed in the default model.
Transport of 1-Stearoylglycerophosphocholine, Vescicular | 1-Stearoylglycerophosphocholine [extracellular] => 1-Stearoylglycerophosphocholine [cytosol] | several | 3.6.3.44, 3.6.3.1 | - | 10856719 Closed in the default model.
Transport of 1-Didecanoylglycerophosphoethanolamine (C12:0 Pe) | ATP [cytosol] + H2O [cytosol] + 1-Didecanoylglycerophosphoethanolamine (C12:0 Pe) [cytosol] => ADP [cytosol] + H+ [cytosol] + Pi [cytosol] + 1-Didecanoylglycerophosphoethanolamine (C12:0 Pe) [extracellular] | several | 3.6.3.1 | ATP11A or ATP11C | 25947375
Transport of 1-Didecanoylglycerophosphoethanolamine (C12:0 Pe), Vescicular | 1-Didecanoylglycerophosphoethanolamine (C12:0 Pe) [extracellular] => 1-Didecanoylglycerophosphoethanolamine (C12:0 Pe) [cytosol] | several | 3.6.3.44, 3.6.3.1 | - | 10856719
Transport of 1-Tridecanoylglycerophosphoethanolamine (C13:0 Pe) | ATP [cytosol] + H2O [cytosol] + 1-Tridecanoylglycerophosphoethanolamine (C13:0 Pe) [cytosol] => ADP [cytosol] + H+ [cytosol] + Pi [cytosol] + 1-Tridecanoylglycerophosphoethanolamine (C13:0 Pe) [extracellular] | several | 3.6.3.1 | ATP11A or ATP11C | 25947375
Transport of 1-Tridecanoylglycerophosphoethanolamine (C13:0 Pe), Vescicular | 1-Tridecanoylglycerophosphoethanolamine (C13:0 Pe) [extracellular] => 1-Tridecanoylglycerophosphoethanolamine (C13:0 Pe) [cytosol] | several | 3.6.3.44, 3.6.3.1 | - | 10856719
Transport of 1-Myristoylglycerophosphoethanolamine (C14:0 Pe) | ATP [cytosol] + H2O [cytosol] + 1-Myristoylglycerophosphoethanolamine (C14:0 Pe) [cytosol] => ADP [cytosol] + H+ [cytosol] + Pi [cytosol] + 1-Myristoylglycerophosphoethanolamine (C14:0 Pe) [extracellular] | several | 3.6.3.1 | ATP11A or ATP11C | 25947375
Transport of 1-Myristoylglycerophosphoethanolamine (C14:0 Pe), Vescicular | 1-Myristoylglycerophosphoethanolamine (C14:0 Pe) [extracellular] => 1-Myristoylglycerophosphoethanolamine (C14:0 Pe) [cytosol] | several | 3.6.3.44, 3.6.3.1 | - | 10856719
Transport of 1-Pentadecanoylglycerophosphoethanolamine (C15:0 Pe) | ATP [cytosol] + H2O [cytosol] + 1-Pentadecanoylglycerophosphoethanolamine (C15:0 Pe) [cytosol] => ADP [cytosol] + H+ [cytosol] + Pi [cytosol] + 1-Pentadecanoylglycerophosphoethanolamine (C15:0 Pe) [extracellular] | several | 3.6.3.1 | ATP11A or ATP11C | 25947375
Transport of 1-Pentadecanoylglycerophosphoethanolamine (C15:0 Pe), Vescicular | 1-Pentadecanoylglycerophosphoethanolamine (C15:0 Pe) [extracellular] => 1-Pentadecanoylglycerophosphoethanolamine (C15:0 Pe) [cytosol] | several | 3.6.3.44, 3.6.3.1 | - | 10856719
Transport of 1-Hexadecenoylglycerophosphoethanolamine (C16:1 Pe, Delta 9) | ATP [cytosol] + H2O [cytosol] + 1-Hexadecenoylglycerophosphoethanolamine (C16:1 Pe, Delta 9) [cytosol] => ADP [cytosol] + H+ [cytosol] + Pi [cytosol] + 1-Hexadecenoylglycerophosphoethanolamine (C16:1 Pe, Delta 9) [extracellular] | several | 3.6.3.1 | ATP11A or ATP11C | 25947375
Transport of 1-Hexadecenoylglycerophosphoethanolamine (C16:1 Pe, Delta 9), Vescicular | 1-Hexadecenoylglycerophosphoethanolamine (C16:1 Pe, Delta 9) [extracellular] => 1-Hexadecenoylglycerophosphoethanolamine (C16:1 Pe, Delta 9) [cytosol] | several | 3.6.3.44, 3.6.3.1 | - | 10856719
Transport of 1-Heptadecanoylglycerophosphoethanolamine (C17:0 Pe) | ATP [cytosol] + H2O [cytosol] + 1-Heptadecanoylglycerophosphoethanolamine (C17:0 Pe) [cytosol] => ADP [cytosol] + H+ [cytosol] + Pi [cytosol] + 1-Heptadecanoylglycerophosphoethanolamine (C17:0 Pe) [extracellular] | several | 3.6.3.1 | ATP11A or ATP11C | 25947375
Transport of 1-Heptadecanoylglycerophosphoethanolamine (C17:0 Pe), Vescicular | 1-Heptadecanoylglycerophosphoethanolamine (C17:0 Pe) [extracellular] => 1-Heptadecanoylglycerophosphoethanolamine (C17:0 Pe) [cytosol] | several | 3.6.3.44, 3.6.3.1 | - | 10856719
1-Eicosatrienoylglycerophosphoethanolamine (Delta 11, 14, 17), Lpe (20:3) | ATP [cytosol] + H2O [cytosol] + 1-Eicosatrienoylglycerophosphoethanolamine (Delta 11, 14, 17), Lpe (20:3) [cytosol] => ADP [cytosol] + H+ [cytosol] + Pi [cytosol] + 1-Eicosatrienoylglycerophosphoethanolamine (Delta 11, 14, 17), Lpe (20:3) [extracellular] | several | 3.6.3.1 | ATP11A or ATP11C | 25947375
1-Eicosatrienoylglycerophosphoethanolamine (Delta 11, 14, 17), Lpe (20:3), Vescicular | 1-Eicosatrienoylglycerophosphoethanolamine (Delta 11, 14, 17), Lpe (20:3) [extracellular] => 1-Eicosatrienoylglycerophosphoethanolamine (Delta 11, 14, 17), Lpe (20:3) [cytosol] | several | 3.6.3.44, 3.6.3.1 | - | 10856719
Transport of 1-Docosahexenoylglyceroethanolamine (Delta 4, 7, 10, 13, 16, 19), Lpe (22:6) | ATP [cytosol] + H2O [cytosol] + 1-Docosahexenoylglyceroethanolamine (Delta 4, 7, 10, 13, 16, 19), Lpe (22:6) [cytosol] => ADP [cytosol] + H+ [cytosol] + Pi [cytosol] + 1-Docosahexenoylglyceroethanolamine (Delta 4, 7, 10, 13, 16, 19), Lpe (22:6) [extracellular] | several | 3.6.3.1 | ATP11A or ATP11C | 25947375
Transport of 1-Docosahexenoylglyceroethanolamine (Delta 4, 7, 10, 13, 16, 19), Lpe (22:6), Vescicular | 1-Docosahexenoylglyceroethanolamine (Delta 4, 7, 10, 13, 16, 19), Lpe (22:6) [extracellular] => 1-Docosahexenoylglyceroethanolamine (Delta 4, 7, 10, 13, 16, 19), Lpe (22:6) [cytosol] | several | 3.6.3.44, 3.6.3.1 | - | 10856719
Transport of 2-Linoleoylglycerophosphoethanolamine | ATP [cytosol] + H2O [cytosol] + 2-Linoleoylglycerophosphoethanolamine [cytosol] => ADP [cytosol] + H+ [cytosol] + Pi [cytosol] + 2-Linoleoylglycerophosphoethanolamine [extracellular] | several | 3.6.3.1 | ATP11A or ATP11C | 25947375
Transport of 2-Linoleoylglycerophosphoethanolamine, Vescicular | 2-Linoleoylglycerophosphoethanolamine [extracellular] => 2-Linoleoylglycerophosphoethanolamine [cytosol] | several | 3.6.3.44, 3.6.3.1 | - | 10856719
Transport of 1-Arachidonoyl-Sn-Glycero-3-Phosphoethanolamine | ATP [cytosol] + H2O [cytosol] + 1-Arachidonoyl-Sn-Glycero-3-Phosphoethanolamine [cytosol] => ADP [cytosol] + H+ [cytosol] + Pi [cytosol] + 1-Arachidonoyl-Sn-Glycero-3-Phosphoethanolamine [extracellular] | several | 3.6.3.1 | ATP11A or ATP11C | 25947375
Transport of 1-Arachidonoyl-Sn-Glycero-3-Phosphoethanolamine, Vescicular | 1-Arachidonoyl-Sn-Glycero-3-Phosphoethanolamine [extracellular] => 1-Arachidonoyl-Sn-Glycero-3-Phosphoethanolamine [cytosol] | several | 3.6.3.44, 3.6.3.1 | - | 10856719
Transport of 1-Dihomo-Linolenoylglycerophosphoethanolamine (20:3, Delta 8, 11, 14) | ATP [cytosol] + H2O [cytosol] + 1-Dihomo-Linolenoylglycerophosphoethanolamine (20:3, Delta 8, 11, 14) [cytosol] => ADP [cytosol] + H+ [cytosol] + Pi [cytosol] + 1-Dihomo-Linolenoylglycerophosphoethanolamine (20:3, Delta 8, 11, 14) [extracellular] | several | 3.6.3.1 | ATP11A or ATP11C | 25947375
Transport of 1-Dihomo-Linolenoylglycerophosphoethanolamine (20:3, Delta 8, 11, 14), Vescicular | 1-Dihomo-Linolenoylglycerophosphoethanolamine (20:3, Delta 8, 11, 14) [extracellular] => 1-Dihomo-Linolenoylglycerophosphoethanolamine (20:3, Delta 8, 11, 14) [cytosol] | several | 3.6.3.44, 3.6.3.1 | - | 10856719
Transport of 1-Linoleoylglycerophosphoethanolamine (Delta 9, 12) | ATP [cytosol] + H2O [cytosol] + 1-Linoleoylglycerophosphoethanolamine (Delta 9,12) [cytosol] => ADP [cytosol] + H+ [cytosol] + Pi [cytosol] + 1-Linoleoylglycerophosphoethanolamine (Delta 9,12) [extracellular] | several | 3.6.3.1 | ATP11A or ATP11C | 25947375
Transport of 1-Linoleoylglycerophosphoethanolamine (Delta 9, 12), Vescicular | 1-Linoleoylglycerophosphoethanolamine (Delta 9,12) [extracellular] => 1-Linoleoylglycerophosphoethanolamine (Delta 9,12) [cytosol] | several | 3.6.3.44, 3.6.3.1 | - | 10856719
Transport of 1-Palmitoylglycerophosphoethanolamine | ATP [cytosol] + H2O [cytosol] + 1-Palmitoylglycerophosphoethanolamine [cytosol] => ADP [cytosol] + H+ [cytosol] + Pi [cytosol] + 1-Palmitoylglycerophosphoethanolamine [extracellular] | several | 3.6.3.1 | ATP11A or ATP11C | 25947375
Transport of 1-Palmitoylglycerophosphoethanolamine, Vescicular | 1-Palmitoylglycerophosphoethanolamine [extracellular] => 1-Palmitoylglycerophosphoethanolamine [cytosol] | several | 3.6.3.1 | - | 10856719
Transport of 1-Oleoylglycerophosphoethanolamine (Delta 9) | ATP [cytosol] + H2O [cytosol] + 1-Oleoylglycerophosphoethanolamine (Delta 9) [cytosol] => ADP [cytosol] + H+ [cytosol] + Pi [cytosol] + 1-Oleoylglycerophosphoethanolamine (Delta 9) [extracellular] | several | 3.6.3.1 | ATP11A or ATP11C | 25947375
Transport of 1-Oleoylglycerophosphoethanolamine (Delta 9), Vescicular | 1-Oleoylglycerophosphoethanolamine (Delta 9) [extracellular] => 1-Oleoylglycerophosphoethanolamine (Delta 9) [cytosol] | several | 3.6.3.1 | - | 10856719
Transport of 1-Palmitoylglycerophosphocholine | ATP [cytosol] + H2O [cytosol] + 1-Palmitoylglycerophosphocholine [cytosol] => ADP [cytosol] + H+ [cytosol] + Pi [cytosol] + 1-Palmitoylglycerophosphocholine [extracellular] | several | 3.6.3.44, 3.6.3.1 | ABCB4 or ATP8B1 or ATP8B2 or ABCA1 or ATP10A | 9070263, 11355874, 25947375 Closed in the default model.
Transport of 1-Palmitoylglycerophosphocholine, Vescicular | 1-Palmitoylglycerophosphocholine [extracellular] => 1-Palmitoylglycerophosphocholine [cytosol] | several | 3.6.3.44, 3.6.3.1 | - | 10856719 Closed in the default model.
Transport of 1-Stearoylglycerophosphoethanolamine | ATP [cytosol] + H2O [cytosol] + 1-Stearoylglycerophosphoethanolamine [cytosol] => ADP [cytosol] + H+ [cytosol] + Pi [cytosol] + 1-Stearoylglycerophosphoethanolamine [extracellular] | several | 3.6.3.1 | ATP11A or ATP11C | 25947375
Transport of 1-Stearoylglycerophosphoethanolamine, Vescicular | 1-Stearoylglycerophosphoethanolamine [extracellular] => 1-Stearoylglycerophosphoethanolamine [cytosol] | several | 3.6.3.1 | - | 10856719
Transport of Sphingomyelin (D18:0/24:1) | Sm (D18:0/24:1), Sphingomyelin [cytosol] => Sm (D18:0/24:1), Sphingomyelin [extracellular] | several | - | - | - Closed in the default model.
Transport of Sphingomyelin (D18:0/24:1) Vescicular Transport | Sm (D18:0/24:1), Sphingomyelin [extracellular] => Sm (D18:0/24:1), Sphingomyelin [cytosol] | several | 3.6.3.1 | - | 11581500, 10856719
Transport of Sphingomyelin (D18:0/24:1), Active Transport | ATP [cytosol] + H2O [cytosol] + Sm (D18:0/24:1), Sphingomyelin [cytosol] => ADP [cytosol] + H+ [cytosol] + Pi [cytosol] + Sm (D18:0/24:1), Sphingomyelin [extracellular] | several | 3.6.3.44 | ABCB1 or ABCC1 | -
Transport of Sphingomyelin (D18:1/14:0) | Sm (D18:1/14:0), Sphingomyelin [cytosol] => Sm (D18:1/14:0), Sphingomyelin [extracellular] | several | - | - | - Closed in the default model.
Transport of Sphingomyelin (D18:1/14:0), Vescicular Transport | Sm (D18:1/14:0), Sphingomyelin [extracellular] => Sm (D18:1/14:0), Sphingomyelin [cytosol] | several | 3.6.3.1 | - | 11581500, 10856719
Transport of Sphingomyelin (D18:1/14:0), Active Transport | ATP [cytosol] + H2O [cytosol] + Sm (D18:1/14:0), Sphingomyelin [cytosol] => ADP [cytosol] + H+ [cytosol] + Pi [cytosol] + Sm (D18:1/14:0), Sphingomyelin [extracellular] | several | 3.6.3.44 | ABCB1 or ABCC1 | -

Subsystem: Transport reactions